One subsystem of AGORA2 Staphylococcus aureus subsp aureus IS 250, a genome-scale metabolic model of Staphylococcus aureus subsp aureus IS 250, version 2.01: 12 reactions and 10 genes.

1. 3,4-Dihydroxy-2-butanone-4-phosphate synthase, EC 4.1.99.12
   D-ribulose 5-phosphate(2-) → 3,4-dihydroxy-2-butanone 4-phosphate + Formate + proton  (cytosol)
   Genes: 904789.3.1257_6.peg

2. riboflavin synthase, EC 2.5.1.9
   4-(1-D-Ribitylamino)-5-aminouracil + 3,4-dihydroxy-2-butanone 4-phosphate → 6,7-Dimethyl-8-(1-D-ribityl)lumazine + 2 Water + hydrogenphosphate  (cytosol)
   Genes: 904789.3.1258_8.peg

3. riboflavin synthase, EC 2.5.1.9
   2 6,7-Dimethyl-8-(1-D-ribityl)lumazine → 4-(1-D-Ribitylamino)-5-aminouracil + Riboflavin  (cytosol)
   Genes: 904789.3.1256_10.peg

4. Riboflavin Kinase, EC 2.7.1.26
   ATP + Riboflavin → ADP + FMN + proton  (cytosol)
   Genes: 904789.3.214_19_17.peg

5. FMN Adenylyltransferase, EC 2.7.7.2
   ATP + FMN + proton → Flavin adenine dinucleotide oxidized + Diphosphate  (cytosol)
   Genes: 904789.3.214_19_17.peg

6. diaminohydroxyphosphoribosylaminopryrimidine deaminase (25drapp), EC 3.5.4.26
   2,5-Diamino-6-(ribosylamino)-4-(3H)-pyrimidinone 5-phosphate + Water + proton → 5-Amino-6-(5-phosphoribosylamino)uracil + Ammonium  (cytosol)
   Genes: 904789.3.1255_2_5.peg

7. 5-amino-6-(5-phosphoribosylamino)uracil reductase, EC 1.1.1.193
   5-Amino-6-(5-phosphoribosylamino)uracil + proton + Nicotinamide adenine dinucleotide phosphate - reduced → 5-Amino-6-(5-phosphoribitylamino)uracil + Nicotinamide adenine dinucleotide phosphate  (cytosol)
   Genes: 904789.3.1255_2_5.peg

8. pyrimidine phosphatase, EC 3.1.3.-
   5-Amino-6-(5-phosphoribitylamino)uracil + Water → 4-(1-D-Ribitylamino)-5-aminouracil + hydrogenphosphate  (cytosol)
   Genes: 904789.3.58.peg

9. Ferroxidase, EC 1.16.3.1
   4 Fe2+ + 4 proton + O2 → 4 Fe3+ + 2 Water  (cytosol)
   Genes: IS250_RS08605

10. GTP cyclohydrolase II, EC 3.5.4.25
   GTP + 3 Water → 2,5-Diamino-6-hydroxy-4-(5-phosphoribosylamino)-pyrimidine + Formate + 2 proton + Diphosphate  (cytosol)
   Genes: 904789.3.1257_6.peg

11. diaminohydroxyphosphoribosylaminopyrimidine deaminase, EC 3.5.4.26
   2,5-Diamino-6-hydroxy-4-(5-phosphoribosylamino)-pyrimidine + Water + proton → 5-Amino-6-(5-phosphoribosylamino)uracil + Ammonium  (cytosol)
   Genes: IS250_RS05495 and IS250_RS05495

12. GTP diphosphokinase, EC 2.7.6.5
   ATP + GTP → AMP + Guanosine 3-diphosphate 5-triphosphate + proton  (cytosol)
   Genes: IS250_RS02690 or IS250_RS11320

Genes: 904789.3.1255_2_5.peg, 904789.3.1257_6.peg, IS250_RS05495, IS250_RS08605, 904789.3.214_19_17.peg, IS250_RS02690, IS250_RS11320, 904789.3.58.peg, 904789.3.1258_8.peg, 904789.3.1256_10.peg

Subsystem: Vitamin B2 metabolism